Pathway: Teichoic acid biosynthesis - Staphylococcus aureus subsp. aureus SA957 (CA-MRSA)
KEGG pathway sauu00552
Organism: Staphylococcus aureus subsp. aureus SA957 (CA-MRSA) (Prokaryotes > Bacteria > Bacilli > Staphylococcus)
The steps and any description are KEGG's general ones. This genome's genes are matched to them by orthology.
Class: Metabolism > Glycan biosynthesis and metabolism

Teichoic acids (TAs) are a class of cell surface glycopolymers found in the cell wall of Gram-positive bacteria. They are anionic polymers consisting of glycerol phosphate (GroP) or ribitol phosphate (RboP) repeat units linked by phosphodiester bonds. There are two types of teichoic acids: wall teichoic acid (WTA), which is attached to peptidoglycan by a disaccharide linkage unit, and lipoteichoic acid (LTA), which is attached to the plasma membrane by the Glc-DAG anchor. The repat units of both WTA and LTA may further be modified by glycosyl residues and/or D-alanine esters, generating structural variations.

Reactions:
* di-trans,poly-cis-Undecaprenyl diphosphate => di-trans,poly-cis-Undecaprenyl phosphate. di-trans,poly-cis-Undecaprenyl diphosphate + H2O <=> di-trans,poly-cis-Undecaprenyl phosphate + Orthophosphate (R05627, EC 3.6.1.27). Catalysed by undecaprenyl-diphosphatase: bacA (SA957_0638).
* UDP-N-acetyl-D-glucosamine + di-trans,poly-cis-Undecaprenyl phosphate => beta-GlcNAc-P-undecaprenol. UDP-N-acetyl-D-glucosamine + di-trans,poly-cis-Undecaprenyl phosphate <=> UDP + beta-GlcNAc-P-undecaprenol (R12808). Catalysed by lipoteichoic acid polyisoprenyl-phosphate beta-N-acetylglucosaminyltransferase: SA957_0659.
* beta-GlcNAc-P-undecaprenol + Polyglycerolphosphate lipoteichoic acid => (DAG)1 (Glc)2 (GlcNAc)1 (Gro)2 (*)1 (P)2. n beta-GlcNAc-P-undecaprenol + Polyglycerolphosphate lipoteichoic acid <=> n di-trans,poly-cis-Undecaprenyl phosphate + G13185 (R12811). Catalysed by lipoteichoic acid glycosylation protein: SA957_1130.
* D-Alanine + (DAG)1 (Glc)2 (GlcNAc)1 (Gro)2 (*)1 (P)2 => (Ala)1 (DAG)1 (Glc)2 (GlcNAc)1 (Gro)2 (*)1 (P)2. ATP + D-Alanine + G13185 <=> AMP + Diphosphate + G13186 (R12812, EC 6.1.1.13). Catalysed by D-alanine--poly(phosphoribitol) ligase subunit 1: dltA (SA957_0814); membrane protein involved in D-alanine export: dltB (SA957_0815); D-alanine transfer protein: dltD (SA957_0817); D-alanine--poly(phosphoribitol) ligase subunit 2: dltC (SA957_0816).
* D-Alanine + (DAG)1 (Gal)2 (Glc)1 (Gro)2 (*)1 (P)2 => (Ala)1 (DAG)1 (Gal)2 (Glc)1 (Gro)2 (*)1 (P)2. ATP + D-Alanine + G13192 <=> AMP + Diphosphate + G13193 (R12904, EC 6.1.1.13). Catalysed by D-alanine--poly(phosphoribitol) ligase subunit 1: dltA; membrane protein involved in D-alanine export: dltB; D-alanine transfer protein: dltD; D-alanine--poly(phosphoribitol) ligase subunit 2: dltC.
* UDP-N-acetyl-D-glucosamine + di-trans,poly-cis-Undecaprenyl phosphate => N-Acetyl-alpha-D-glucosaminyl-diphospho-ditrans,octacis-undecaprenol. UDP-N-acetyl-D-glucosamine + di-trans,poly-cis-Undecaprenyl phosphate <=> N-Acetyl-alpha-D-glucosaminyl-diphospho-ditrans,octacis-undecaprenol + UMP (R12859, EC 2.7.8.33). Catalysed by UDP-GlcNAc:undecaprenyl-phosphate/decaprenyl-phosphate GlcNAc-1-phosphate transferase: tarO (SA957_0701).
* N-Acetyl-alpha-D-glucosaminyl-diphospho-ditrans,octacis-undecaprenol + UDP-N-acetyl-D-mannosamine => N-Acetyl-beta-D-mannosaminyl-(1->4)-N-acetyl-alpha-D-glucosaminyl-diphospho-ditrans,octacis-undecaprenol. UDP-N-acetyl-D-mannosamine + N-Acetyl-alpha-D-glucosaminyl-diphospho-ditrans,octacis-undecaprenol <=> N-Acetyl-beta-D-mannosaminyl-(1->4)-N-acetyl-alpha-D-glucosaminyl-diphospho-ditrans,octacis-undecaprenol + UDP (R06129, EC 2.4.1.187). Catalysed by N-acetylglucosaminyldiphosphoundecaprenol N-acetyl-beta-D-mannosaminyltransferase: tagA (SA957_0592).
* N-Acetyl-beta-D-mannosaminyl-(1->4)-N-acetyl-alpha-D-glucosaminyl-diphospho-ditrans,octacis-undecaprenol + CDP-glycerol => 4-O-[(2R)-1-Glycerophospho]-N-acetyl-beta-D-mannosaminyl-(1->4)-N-acetyl-alpha-D-glucosaminyl-diphospho-ditrans,octacis-undecaprenol. CDP-glycerol + N-Acetyl-beta-D-mannosaminyl-(1->4)-N-acetyl-alpha-D-glucosaminyl-diphospho-ditrans,octacis-undecaprenol <=> CMP + 4-O-[(2R)-1-Glycerophospho]-N-acetyl-beta-D-mannosaminyl-(1->4)-N-acetyl-alpha-D-glucosaminyl-diphospho-ditrans,octacis-undecaprenol (R12860, EC 2.7.8.44). Catalysed by teichoic acid glycerol-phosphate primase: tagB (SA957_0595).
* PolyGroP-WTA + UDP-D-glucose => alpha-Glycosylated WTA. n UDP-D-glucose + PolyGroP-WTA <=> n UDP + alpha-Glycosylated WTA (R12862, EC 2.4.1.52). Catalysed by poly(glycerol-phosphate) alpha-glucosyltransferase: SA957_0519, SA957_0520.
* D-Alanine + alpha-Glycosylated WTA => (Ala)1 (Glc)1 (GlcNAc)1 (Gro)2 (ManNAc)1 (*)1 (P)2 (PP-Und)1. ATP + D-Alanine + alpha-Glycosylated WTA <=> AMP + Diphosphate + G13180 (R12863, EC 6.1.1.13). Catalysed by D-alanine--poly(phosphoribitol) ligase subunit 1: dltA; membrane protein involved in D-alanine export: dltB; D-alanine transfer protein: dltD; D-alanine--poly(phosphoribitol) ligase subunit 2: dltC.
* CDP-ribitol + Und-PP-GlcNAc-ManNAc-GroP-RboP => PolyRboP-WTA. n CDP-ribitol + Und-PP-GlcNAc-ManNAc-GroP-RboP <=> n CMP + PolyRboP-WTA (R12865, EC 2.7.8.47). Catalysed by CDP-ribitol ribitolphosphotransferase / teichoic acid ribitol-phosphate polymerase: SA957_0226, SA957_0230.
* D-Alanine + beta-Glycosylated WTA => (Ala)1 (Glc)1 (GlcNAc)1 (Gro)1 (ManNAc)1 (Rib-ol)2 (*)1 (P)3 (PP-Und)1. ATP + D-Alanine + beta-Glycosylated WTA <=> AMP + Diphosphate + G13171 (R12867, EC 6.1.1.13). Catalysed by D-alanine--poly(phosphoribitol) ligase subunit 1: dltA; membrane protein involved in D-alanine export: dltB; D-alanine transfer protein: dltD; D-alanine--poly(phosphoribitol) ligase subunit 2: dltC.
* CDP-glycerol + 4-O-[(2R)-1-Glycerophospho]-N-acetyl-beta-D-mannosaminyl-(1->4)-N-acetyl-alpha-D-glucosaminyl-diphospho-ditrans,octacis-undecaprenol => (GlcNAc)1 (Gro)2 (ManNAc)1 (P)2 (PP-Und)1. CDP-glycerol + 4-O-[(2R)-1-Glycerophospho]-N-acetyl-beta-D-mannosaminyl-(1->4)-N-acetyl-alpha-D-glucosaminyl-diphospho-ditrans,octacis-undecaprenol <=> CMP + G13172 (R12868, EC 2.7.8.45). Catalysed by teichoic acid glycerol-phosphate transferase: tarF (SA957_0227).
* (GlcNAc)1 (Gro)2 (ManNAc)1 (P)2 (PP-Und)1 + CDP-ribitol => (GlcNAc)1 (Gro)2 (ManNAc)1 (Rib-ol)1 (*)1 (P)3 (PP-Und)1. n CDP-ribitol + G13172 <=> n CMP + G13173 (R12869, EC 2.7.8.14). Catalysed by CDP-ribitol ribitolphosphotransferase / teichoic acid ribitol-phosphate polymerase: SA957_0226, SA957_0230.
* D-Alanine + alpha-O-GlcNAcylated WTA => (Ala)1 (GlcNAc)2 (Gro)2 (ManNAc)1 (Rib-ol)1 (*)1 (P)3 (PP-Und)1. ATP + D-Alanine + alpha-O-GlcNAcylated WTA <=> AMP + Diphosphate + G13175 (R12871, EC 6.1.1.13). Catalysed by D-alanine--poly(phosphoribitol) ligase subunit 1: dltA; membrane protein involved in D-alanine export: dltB; D-alanine transfer protein: dltD; D-alanine--poly(phosphoribitol) ligase subunit 2: dltC.
* (GlcNAc)1 (Gro)2 (ManNAc)1 (Rib-ol)1 (*)1 (P)3 (PP-Und)1 + UDP-N-acetyl-D-glucosamine => beta-O-GlcNAcylated WTA. n UDP-N-acetyl-D-glucosamine + G13173 <=> n UDP + beta-O-GlcNAcylated WTA (R12872, EC 2.4.1.355). Catalysed by poly(ribitol-phosphate) beta-N-acetylglucosaminyltransferase: SA957_0231.
* D-Alanine + beta-O-GlcNAcylated WTA => (Ala)1 (GlcNAc)2 (Gro)2 (ManNAc)1 (Rib-ol)1 (*)1 (P)3 (PP-Und)1. ATP + D-Alanine + beta-O-GlcNAcylated WTA <=> AMP + Diphosphate + G13177 (R12873, EC 6.1.1.13). Catalysed by D-alanine--poly(phosphoribitol) ligase subunit 1: dltA; membrane protein involved in D-alanine export: dltB; D-alanine transfer protein: dltD; D-alanine--poly(phosphoribitol) ligase subunit 2: dltC.
* D-Alanine + (GlcNAc)2 (Gro)2 (ManNAc)1 (Rib-ol)1 (*)1 (P)3 (PP-Und)1 => (Ala)1 (GlcNAc)2 (Gro)2 (ManNAc)1 (Rib-ol)1 (*)1 (P)3 (PP-Und)1. ATP + D-Alanine + G13178 <=> AMP + Diphosphate + G13179 (R12875, EC 6.1.1.13). Catalysed by D-alanine--poly(phosphoribitol) ligase subunit 1: dltA; membrane protein involved in D-alanine export: dltB; D-alanine transfer protein: dltD; D-alanine--poly(phosphoribitol) ligase subunit 2: dltC.
* UDP-N-acetyl-alpha-D-glucosamine => UDP-2-acetamido-4-dehydro-2,6-dideoxyglucose. UDP-N-acetyl-alpha-D-glucosamine <=> UDP-2-acetamido-4-dehydro-2,6-dideoxyglucose + H2O (R10266, EC 4.2.1.135). Catalysed by UDP-N-acetylglucosamine 4,6-dehydratase: capD (SA957_0134).
* UDP-D-glucose + 1,2-Diacyl-sn-glycerol => beta-Glc-DAG. UDP-D-glucose + 1,2-Diacyl-sn-glycerol <=> UDP + beta-Glc-DAG (R12898, EC 2.4.1.315). Catalysed by processive 1,2-diacylglycerol beta-glucosyltransferase: ugtP (SA957_0902).
* UDP-D-glucose + beta-Glc-DAG => Glc2-DAG. UDP-D-glucose + beta-Glc-DAG <=> UDP + Glc2-DAG (R12899, EC 2.4.1.315). Catalysed by processive 1,2-diacylglycerol beta-glucosyltransferase: ugtP.
* Phosphatidylglycerol + Glc2-DAG => GroP-Glc2DAG. Phosphatidylglycerol + Glc2-DAG <=> 1,2-Diacyl-sn-glycerol + GroP-Glc2DAG (R12900, EC 2.7.8.20). Catalysed by lipoteichoic acid synthase: SA957_0674.
* Phosphatidylglycerol + GroP-Glc2DAG => Polyglycerolphosphate lipoteichoic acid. n Phosphatidylglycerol + GroP-Glc2DAG <=> n 1,2-Diacyl-sn-glycerol + Polyglycerolphosphate lipoteichoic acid (R12901). Catalysed by lipoteichoic acid synthase: SA957_0674.
* Phosphatidylglycerol + GroP-Gal-Glc-DAG => Polyglycerolphosphate lipoteichoic acid. n Phosphatidylglycerol + GroP-Gal-Glc-DAG <=> n 1,2-Diacyl-sn-glycerol + Polyglycerolphosphate lipoteichoic acid (R12813). Catalysed by lipoteichoic acid synthase: SA957_0674.

Other genes on the map:
* SA957_0941: putative exported protein [K01005; EC 2.7.8.-]
* msrR (SA957_1254): putative membrane protein [K01005; EC 2.7.8.-]
* SA957_2140: putative exported protein [K01005; EC 2.7.8.-]
